One subsystem of AGORA2 Streptococcus sanguinis SK36, a genome-scale metabolic model of Streptococcus sanguinis SK36, version 2.01: 4 reactions and 3 genes.

1. Glycerate Kinase, EC 2.7.1.165, 2.7.1.31
   ATP + D-glycerate -> D-Glycerate 2-phosphate + ADP + H+  (cytosol)
   Genes: g.1182.peg.93
   KEGG R08572; MetaNetX MNXR100329

2. Glycolate dehydrogenase (NAD), EC 1.1.1.26
   glyoxylate + H+ + NADH -> glycolate + NAD+  (cytosol)
   Genes: (g.1182.peg.1723 and g.1182.peg.1723) or g.1182.peg.1723
   MetaNetX MNXR2759

3. Glycolate Dehydrogenase (NADP), EC 1.1.1.79
   glyoxylate + H+ + NADPH -> glycolate + NADP+  (cytosol)
   Genes: g.1182.peg.1723 and g.1182.peg.1723
   Rhea 10995; KEGG R00465; MetaNetX MNXR100332

4. Phosphoglycolate Phosphatase, EC 3.1.3.18
   2-phosphonatoglycolate(3-) + H2O -> glycolate + phosphate  (cytosol)
   Genes: g.1182.peg.1795
   MetaNetX MNXR4193

Subsystem: Glyoxylate and dicarboxylate metabolism